Histidine metabolism in Helicobacter macacae MIT 99 5501
Subsystem of EMBL GEMs Helicobacter macacae MIT 99 5501, a genome-scale metabolic model of Helicobacter macacae MIT 99 5501. It holds 9 reactions and 9 genes.
The model file names no subsystems; reactions are grouped by the subsystem or pathway that their identifiers have in BiGG, VMH, KEGG or MetaCyc, so a group may be only a fragment of its pathway.

1. Histidinol-phosphatase (HISTP), EC 3.1.3.15
   H2O + L-Histidinol phosphate => L-Histidinol + Phosphate  (cytosol)
   Genes: WP_023928567.1

2. Histidinol dehydrogenase (HISTD), EC 1.1.1.23
   H2O + L-Histidinol + 2 NAD+ => 3 H+ + L-Histidine + 2 NADH  (cytosol)
   Genes: WP_023927805.1

3. Phosphoribosylpyrophosphate synthetase (PRPPS), EC 2.7.6.1
   ATP + Alpha-D-Ribose 5-phosphate <=> AMP + H+ + 5-Phospho-alpha-D-ribose 1-diphosphate  (cytosol)
   Genes: WP_023928095.1

4. ATP phosphoribosyltransferase (ATPPRT), EC 2.4.2.17
   ATP + 5-Phospho-alpha-D-ribose 1-diphosphate => Diphosphate + 1-(5-Phosphoribosyl)-ATP  (cytosol)
   Genes: WP_023928368.1

5. Phosphoribosyl-ATP pyrophosphatase (PRATPP), EC 3.6.1.31
   H2O + 1-(5-Phosphoribosyl)-ATP => H+ + Diphosphate + 1-(5-Phosphoribosyl)-AMP  (cytosol)
   Genes: WP_023927847.1

6. Phosphoribosyl-AMP cyclohydrolase (PRAMPC), EC 3.5.4.19
   H2O + 1-(5-Phosphoribosyl)-AMP => 1-(5-Phosphoribosyl)-5-[(5-phosphoribosylamino)methylideneamino]imidazole-4-carboxamide  (cytosol)
   Genes: WP_023927847.1

7. 1-(5-phosphoribosyl)-5-[(5-phosphoribosylamino)methylideneamino)imidazole-4-carboxamide isomerase (PRMICI), EC 5.3.1.16
   1-(5-Phosphoribosyl)-5-[(5-phosphoribosylamino)methylideneamino]imidazole-4-carboxamide <=> 5-[(5-phospho-1-deoxyribulos-1-ylamino)methylideneamino]-1-(5-phosphoribosyl)imidazole-4-carboxamide  (cytosol)
   Genes: WP_023927680.1

8. Imidazole-glycerol-3-phosphate synthase (IG3PS), EC 4.1.3.-
   L-Glutamine + 5-[(5-phospho-1-deoxyribulos-1-ylamino)methylideneamino]-1-(5-phosphoribosyl)imidazole-4-carboxamide => 5-Amino-1-(5-Phospho-D-ribosyl)imidazole-4-carboxamide + D-erythro-1-(Imidazol-4-yl)glycerol 3-phosphate + L-Glutamate + H+  (cytosol)
   Genes: WP_023926717.1 or (WP_023926717.1 and WP_023928805.1)

9. Imidazoleglycerol-phosphate dehydratase (IGPDH), EC 4.2.1.19
   D-erythro-1-(Imidazol-4-yl)glycerol 3-phosphate => H2O + 3-(Imidazol-4-yl)-2-oxopropyl phosphate  (cytosol)
   Genes: WP_023928014.1

Genes: WP_023928368.1, WP_023927805.1, WP_023928567.1, WP_023926717.1, WP_023928805.1, WP_023928014.1, WP_023927847.1, WP_023927680.1, WP_023928095.1